A KEGG organism pathway
Organism: Ralstonia pseudosolanacearum FQY_4 (Prokaryotes > Bacteria > Betaproteobacteria > Ralstonia)
The steps and any description are KEGG's general ones. This genome's genes are matched to them by orthology.

Reaction sequence 1
1) Pyruvate => (S)-2-Acetolactate. (S)-2-Acetolactate + CO2 <=> 2 Pyruvate (R00226, EC 2.2.1.6). Catalysed by acetolactate synthase I/II/III large subunit: F504_1396, F504_2031; acetolactate synthase I/III small subunit: F504_2030.
2) (S)-2-Acetolactate <=> 3-Hydroxy-3-methyl-2-oxobutanoic acid (R05071, EC 1.1.1.86). Catalysed by ketol-acid reductoisomerase: F504_2029.
3) 3-Hydroxy-3-methyl-2-oxobutanoic acid <=> (R)-2,3-Dihydroxy-3-methylbutanoate. (R)-2,3-Dihydroxy-3-methylbutanoate + NADP+ <=> 3-Hydroxy-3-methyl-2-oxobutanoic acid + NADPH + H+ (R04440, EC 1.1.1.86). Catalysed by ketol-acid reductoisomerase: F504_2029.
  Alternative to steps 2-3: (S)-2-Acetolactate => (R)-2,3-Dihydroxy-3-methylbutanoate. (R)-2,3-Dihydroxy-3-methylbutanoate + NADP+ <=> (S)-2-Acetolactate + NADPH + H+ (R04439, EC 1.1.1.86). Catalysed by ketol-acid reductoisomerase: F504_2029.
4) (R)-2,3-Dihydroxy-3-methylbutanoate => 3-Methyl-2-oxobutanoic acid. (R)-2,3-Dihydroxy-3-methylbutanoate <=> 3-Methyl-2-oxobutanoic acid + H2O (R04441, EC 4.2.1.9). Catalysed by dihydroxy-acid dehydratase: F504_2370.
5) 3-Methyl-2-oxobutanoic acid => L-Valine. L-Valine + 2-Oxoglutarate <=> 3-Methyl-2-oxobutanoic acid + L-Glutamate (R01214, EC 2.6.1.42). Catalysed by branched-chain amino acid aminotransferase: F504_580.
6) New starting compound: 2-Oxobutanoate => (S)-2-Aceto-2-hydroxybutanoate. Pyruvate + 2-Oxobutanoate <=> (S)-2-Aceto-2-hydroxybutanoate + CO2 (R08648, EC 2.2.1.6). Catalysed by acetolactate synthase I/II/III large subunit: F504_1396, F504_2031; acetolactate synthase I/III small subunit: F504_2030.
7) (S)-2-Aceto-2-hydroxybutanoate <=> (R)-3-Hydroxy-3-methyl-2-oxopentanoate (R05069, EC 1.1.1.86). Catalysed by ketol-acid reductoisomerase: F504_2029.
8) (R)-3-Hydroxy-3-methyl-2-oxopentanoate <=> (R)-2,3-Dihydroxy-3-methylpentanoate. (R)-2,3-Dihydroxy-3-methylpentanoate + NADP+ <=> (R)-3-Hydroxy-3-methyl-2-oxopentanoate + NADPH + H+ (R05068, EC 1.1.1.86). Catalysed by ketol-acid reductoisomerase: F504_2029.
9) (R)-2,3-Dihydroxy-3-methylpentanoate => (S)-3-Methyl-2-oxopentanoic acid. (R)-2,3-Dihydroxy-3-methylpentanoate <=> (S)-3-Methyl-2-oxopentanoic acid + H2O (R05070, EC 4.2.1.9). Catalysed by dihydroxy-acid dehydratase: F504_2370.
10) (S)-3-Methyl-2-oxopentanoic acid => L-Isoleucine. L-Isoleucine + 2-Oxoglutarate <=> (S)-3-Methyl-2-oxopentanoic acid + L-Glutamate (R02199, EC 2.6.1.42). Catalysed by branched-chain amino acid aminotransferase: F504_580.

Reaction sequence 2
1) 3-Methyl-2-oxobutanoic acid + Acetyl-CoA => alpha-Isopropylmalate. alpha-Isopropylmalate + CoA <=> Acetyl-CoA + 3-Methyl-2-oxobutanoic acid + H2O (R01213, EC 2.3.3.13). Catalysed by 2-isopropylmalate synthase: F504_2025, F504_3766.
2) alpha-Isopropylmalate <=> (2R,3S)-3-Isopropylmalate. alpha-Isopropylmalate <=> 2-Isopropylmaleate + H2O (R03968, EC 4.2.1.33). Catalysed by 3-isopropylmalate/(R)-2-methylmalate dehydratase large subunit: F504_1939; 3-isopropylmalate/(R)-2-methylmalate dehydratase small subunit: F504_1938. Then: (2R,3S)-3-Isopropylmalate <=> 2-Isopropylmaleate + H2O (R04001, EC 4.2.1.33). Catalysed by 3-isopropylmalate/(R)-2-methylmalate dehydratase large subunit: F504_1939; 3-isopropylmalate/(R)-2-methylmalate dehydratase small subunit: F504_1938.
3) (2R,3S)-3-Isopropylmalate => 4-Methyl-2-oxopentanoate. (2R,3S)-3-Isopropylmalate + NAD+ <=> (2S)-2-Isopropyl-3-oxosuccinate + NADH + H+ (R04426, EC 1.1.1.85). Catalysed by 3-isopropylmalate dehydrogenase: F504_1937, F504_3773. Then: 4-Methyl-2-oxopentanoate + CO2 <=> (2S)-2-Isopropyl-3-oxosuccinate (R01652). Non-enzymatic.

Reaction sequence 3 (genes listed for only part of it)
1) Pyruvate => (R)-2-Methylmalate. Reaction R07399. No gene is listed for this step.
2) (R)-2-Methylmalate => 2-Methylmaleate. (R)-2-Methylmalate <=> 2-Methylmaleate + H2O (R03896, EC 4.2.1.35). Catalysed by 3-isopropylmalate/(R)-2-methylmalate dehydratase large subunit: F504_1939; 3-isopropylmalate/(R)-2-methylmalate dehydratase small subunit: F504_1938.
3) 2-Methylmaleate => D-erythro-3-Methylmalate. 2-Methylmaleate + H2O <=> D-erythro-3-Methylmalate (R03898, EC 4.2.1.35). Catalysed by 3-isopropylmalate/(R)-2-methylmalate dehydratase large subunit: F504_1939; 3-isopropylmalate/(R)-2-methylmalate dehydratase small subunit: F504_1938.
4) D-erythro-3-Methylmalate => 2-Oxobutanoate. 2-Oxobutanoate + CO2 + NADH + H+ <=> D-erythro-3-Methylmalate + NAD+ (R00994, EC 1.1.1.85). Catalysed by 3-isopropylmalate dehydrogenase: F504_1937, F504_3773.

Further reactions
  L-Threonine => 2-Oxobutanoate. L-Threonine <=> 2-Oxobutanoate + Ammonia (R00996, EC 4.3.1.19). Catalysed by threonine dehydratase: F504_473, F504_927.
  3-Methyl-2-oxobutanoic acid <=> L-Valine. L-Valine + Pyruvate <=> 3-Methyl-2-oxobutanoic acid + L-Alanine (R01215, EC 2.6.1.66). Catalysed by alanine-synthesizing transaminase: F504_1358.
  L-Leucine <=> 4-Methyl-2-oxopentanoate. L-Leucine + 2-Oxoglutarate <=> 4-Methyl-2-oxopentanoate + L-Glutamate (R01090, EC 2.6.1.42). Catalysed by branched-chain amino acid aminotransferase: F504_580.

Compounds on the reference map, across all species
Pyruvate; Acetyl-CoA; 2-Oxobutanoate; L-Leucine; 3-Methyl-2-oxobutanoic acid; L-Valine; L-Threonine; 4-Methyl-2-oxopentanoate; L-Isoleucine; (S)-3-Methyl-2-oxopentanoic acid; 2-Methylmaleate; alpha-Isopropylmalate; (R)-2-Methylmalate; 2-Isopropylmaleate; 3-Hydroxy-3-methyl-2-oxobutanoic acid; (2S)-2-Isopropyl-3-oxosuccinate; (R)-2,3-Dihydroxy-3-methylbutanoate; (2R,3S)-3-Isopropylmalate; (S)-2-Aceto-2-hydroxybutanoate; (R)-2,3-Dihydroxy-3-methylpentanoate; (S)-2-Acetolactate; D-erythro-3-Methylmalate; (R)-3-Hydroxy-3-methyl-2-oxopentanoate

This pathway is Valine, leucine and isoleucine biosynthesis - Ralstonia pseudosolanacearum FQY_4.
KEGG pathway rse00290
Class: Metabolism > Amino acid metabolism

Modules complete in this genome
  Valine/isoleucine biosynthesis, pyruvate => valine / 2-oxobutanoate => isoleucine (M00019)
  Isoleucine biosynthesis, threonine => 2-oxobutanoate => isoleucine (M00570)
  Leucine biosynthesis, 2-oxoisovalerate => 2-oxoisocaproate (M00432)

Related pathways
  Glycine, serine and threonine metabolism; Valine, leucine and isoleucine degradation; Pyruvate metabolism
